# Exopolysaccharide biosynthesis - Bifidobacterium adolescentis JCM 19861
KEGG pathway bfj00543
Organism: Bifidobacterium adolescentis JCM 19861 (Prokaryotes > Bacteria > Actinomycetota > Bifidobacterium)
Derived from the reference map by orthology, which does not show that the pathway is active here.
Class: Metabolism > Glycan biosynthesis and metabolism

[Genes]
* B19861_04320: MraY family glycosyltransferase [K02851; EC 2.7.8.33, 2.7.8.35]
* B19861_16210: serine acetyltransferase [K00640; EC 2.3.1.30]
